One subsystem of AGORA2 Streptococcus pneumoniae GA08780, a genome-scale metabolic model of Streptococcus pneumoniae GA08780, version 2.01: 12 reactions and 10 genes.

reaction | equation | compartment | EC | gene rule | PMID
aspartate kinase, irreversible | L-aspartate + ATP → 4-Phospho-L-aspartate + ADP | cytosol | - | 760758.3.385.peg | -
aspartate-semialdehyde dehydrogenase | L-Aspartate 4-semialdehyde + NADP+ + phosphate ⇌ 4-Phospho-L-aspartate + H+ + NADPH | cytosol | 1.2.1.11 | 760758.3.971_2.peg | -
Choline sulfate sulfohydrolase | Choline sulfate + H2O → Choline + H+ + sulfate | cytosol | 3.1.6.6 | SPAR17_RS11840 | -
homoserine dehydrogenase (NADH) | L-homoserine + NAD+ ⇌ L-Aspartate 4-semialdehyde + H+ + NADH | cytosol | 1.1.1.3 | 760758.3.1294.peg | -
homoserine dehydrogenase (NADPH) | L-homoserine + NADP+ ⇌ L-Aspartate 4-semialdehyde + H+ + NADPH | cytosol | 1.1.1.3 | 760758.3.1294.peg | -
homoserine kinase | ATP + L-homoserine → ADP + H+ + O-phosphonato-L-homoserine(2-) | cytosol | 2.7.1.39 | 760758.3.1293_6.peg | -
Threonine Synthase | H2O + O-phosphonato-L-homoserine(2-) → phosphate + L-threonine | cytosol | 4.2.3.1 | 760758.3.2019.peg | -
L-Threonine Deaminase | L-threonine → 2-Oxobutanoate + Ammonium | cytosol | 4.3.1.19 | 760758.3.419_3.peg | -
3-Phospho-D-glycerateNAD+ 2-oxidoreductase | 3-Phospho-D-glycerate + NAD+ ⇌ 3-phosphonatooxypyruvate(3-) + H+ + NADH | cytosol | 1.1.1.95 | - | -
Phosphoserine Transaminase | 3-phosphonatooxypyruvate(3-) + L-glutamate → 2-Oxoglutarate + O-Phospho-L-serine | cytosol | 2.6.1.52 | - | -
Phosphoserine Phosphatase (L-Serine) | H2O + O-Phospho-L-serine → phosphate + L-serine | cytosol | 3.1.3.3 | 760758.3.1108_4.peg or 760758.3.1109_4.peg | -
Glycine Hydroxymethyltransferase, Reversible | L-serine + 5,6,7,8-Tetrahydrofolate ⇌ Glycine + H2O + 5,10-Methylenetetrahydrofolate | cytosol | 2.1.2.1 | 760758.3.980.peg | -

Subsystem: Glycine, serine, alanine, and threonine metabolism